One subsystem of KBase model GCF_000317105.1, a genome-scale metabolic model of Oxynema acuminatum PCC 6304: 9 reactions and 12 genes.
The model file names no subsystems; reactions are grouped by the subsystem or pathway that their identifiers have in BiGG, VMH, KEGG or MetaCyc, so a group may be only a fragment of its pathway.

1. phosphate:oxaloacetate carboxy-lyase (adding phosphate;phosphoenolpyruvate-forming), EC 4.1.1.31
   Phosphate + Oxaloacetate + H+ ⇌ H2O + CO2 + Phosphoenolpyruvate  (cytosol)
   Genes: OSCIL6304_RS23615
   KEGG R00345

2. (S)-lactaldehyde:NAD+ oxidoreductase, EC 1.2.1.-, 1.2.1.21, 1.2.1.22
   H2O + NAD + L-Lactaldehyde ⇌ NADH + 2 H+ + L-Lactate  (cytosol)
   Genes: OSCIL6304_RS15810
   KEGG R01446

3. (S)-Lactate:ferricytochrome-c 2-oxidoreductase, EC 1.1.2.3
   2 Cytochrome c3+ + L-Lactate ⇌ Pyruvate + 2 H+ + 2 Cytochrome c2+  (cytosol)
   Genes: OSCIL6304_RS26195
   KEGG R00196

4. ATP:pyruvate,water phosphotransferase, EC 2.7.9.2
   H2O + ATP + Pyruvate → Phosphate + AMP + Phosphoenolpyruvate + 3 H+  (cytosol)
   Genes: OSCIL6304_RS15700 and OSCIL6304_RS29010
   KEGG R00199

5. Acetyl-CoA:formate C-acetyltransferase, EC 2.3.1.54
   Acetyl-CoA + Formate ⇌ CoA + Pyruvate  (cytosol)
   Genes: OSCIL6304_RS26375 or OSCIL6304_RS26380
   KEGG R00212

6. Acetyl phosphate phosphohydrolase, EC 3.6.1.7
   H2O + Acetylphosphate → Phosphate + Acetate + H+  (cytosol)
   Genes: OSCIL6304_RS26795
   KEGG R00317

7. (S)-Malate:NADP+ oxidoreductase(oxaloacetate-decarboxylating), EC 1.1.1.40
   NADP + L-Malate → NADPH + CO2 + Pyruvate  (cytosol)
   Genes: OSCIL6304_RS01250
   KEGG R00216

8. (R)-S-Lactoylglutathione hydrolase, EC 3.1.2.6
   H2O + (R)-S-Lactoylglutathione → GSH + H+ + D-Lactate  (cytosol)
   Genes: OSCIL6304_RS09615 and OSCIL6304_RS29185
   KEGG R01736

9. (R)-S-Lactoylglutathione methylglyoxal-lyase (isomerizing), EC 4.4.1.5
   (R)-S-Lactoylglutathione ⇌ GSH + 2-Oxopropanal  (cytosol)
   Genes: OSCIL6304_RS03955
   KEGG R02530

Genes: OSCIL6304_RS15700, OSCIL6304_RS29010, OSCIL6304_RS23615, OSCIL6304_RS26195, OSCIL6304_RS15810, OSCIL6304_RS26795, OSCIL6304_RS01250, OSCIL6304_RS09615, OSCIL6304_RS29185, OSCIL6304_RS26375, OSCIL6304_RS26380, OSCIL6304_RS03955

Subsystem: Pyruvate metabolism